Reactions with no subsystem in Haemophilus influenzae (strain 86-028NP) (part 1 of 4)
Subsystem of Path2Models BMID000000140815, a genome-scale metabolic model of Haemophilus influenzae (strain 86-028NP). It holds 566 reactions and 325 genes.

- citrate <-> acetate + oxaloacetate in the intracellular. citrate oxaloacetate-lyase (forming acetate from the pro-S carboxymethyl group of citrate) (EC 4.1.3.6), encoded by NTHI0029 or NTHI0030 or NTHI0031 or MetaCyc_GJ89_24_MONOMER.
- H(+) + thioredoxin + trioxidosulfanidosulfate(1-) + O-acetyl-L-serine zwitterion <-> thioredoxin disulfide + acetate + L-cysteine zwitterion + HSO(3)(-) in the intracellular. O3-acetyl-L-serine:thiosulfate 2-amino-2-carboxyethyltransferase (reducing, L-cysteine-forming) (EC 2.5.1.47, 2.5.1.49, 4.2.99.8), encoded by NTHI1269.
- acetate + ATP + a [citrate-lyase] (thiol form) <-> diphosphate(3-) + AMP + a [citrate-lyase] (acetyl form) in the intracellular. MNXR20224_i (EC 6.2.1.22), encoded by MetaCyc_GJ89_25_MONOMER.
- oxaloacetate + a [citrate-lyase] (acetyl form) <-> a [citrate-lyase] (citryl form) in the intracellular. MNXR20228_i (EC 4.1.3.34), encoded by MetaCyc_GJ89_24_MONOMER or MetaCyc_GJ89_23_MONOMER.
- citrate + a [citrate-lyase] (acetyl form) <-> a [citrate-lyase] (citryl form) + acetate in the intracellular. MNXR20229_i (EC 2.8.3.10), encoded by MetaCyc_GJ89_24_MONOMER or MetaCyc_GJ89_22_MONOMER.
- citrate + acetyl-CoA(4-) <-> (3S)-citryl-CoA(6-) + acetate in the intracellular. Acetyl-CoA:citrate CoA-transferase (EC 2.8.3.10), encoded by MetaCyc_GJ89_22_MONOMER.
- 2 H(+) + acetate + L-selenocysteine zwitterion <-> H(+) + O-acetyl-L-serine zwitterion + hydrogen selenide in the intracellular. O3-Acetyl-L-serine acetate-lyase (adding hydrogen sulfide) (EC 2.5.1.47), encoded by MetaCyc_GJ89_1189_MONOMER.
- 6 H2O + a [citrate-lyase] (acetyl form) <-> 6 acetate + a [citrate-lyase] (thiol form) in the intracellular. MNXR20227_i (EC 3.1.2.16), no gene assigned.
- S-acetylphosphopantotheine(2-) + a [citrate-lyase] (thiol form) <-> D-pantetheine 4'-phosphate + a [citrate-lyase] (acetyl form) in the intracellular. MNXR19391_i (EC 2.3.1.49), no gene assigned.
- acetate + a 2,3,4-saturated fatty acyl CoA <-> acetyl-CoA(4-) + fatty acid anion in the intracellular. MNXR61847_i (EC 2.8.3.8), encoded by MetaCyc_GJ89_895_MONOMER or MetaCyc_GJ89_896_MONOMER.
- H2O + acyl-CoA <-> H(+) + CoA + fatty acid anion in the intracellular. Acyl-CoA hydrolase (EC 3.1.2.18, 3.1.2.19, 3.1.2.20), encoded by MetaCyc_GJ89_78_MONOMER.
- acetyl-CoA(4-) + Carboxybiotin-carboxyl-carrier protein <-> malonyl-CoA(5-) + Holo-[carboxylase] in the intracellular. Acetyl-CoA:carbon-dioxide ligase (ADP-forming) (EC 6.4.1.2), encoded by NTHI0528 or NTHI1144 or NTHI1145 or NTHI1904.
- ATP + bicarbonate + Holo-[carboxylase] <-> Carboxybiotin-carboxyl-carrier protein + ADP + phosphate in the intracellular. biotin-carboxyl-carrier-protein:carbon-dioxide ligase (ADP-forming) (EC 6.3.4.14), encoded by NTHI1145 or NTHI0528 or NTHI1144 or NTHI1904.
- CoA + pyruvate + NAD(+) <-> NADH(2-) + CO(2) + acetyl-CoA(4-) in the intracellular. pyruvate:NAD+ 2-oxidoreductase (CoA-acetylating) (EC 1.2.1.-, 1.2.1.51, 1.2.4.1, 1.8.1.4, 2.3.1.12), encoded by NTHI0269 or NTHI1933 or NTHI1934 or NTHI1935 or MetaCyc_GJ89_1784_MONOMER.
- CoA + acetoacetyl-CoA <-> 2 acetyl-CoA(4-) in the intracellular. MNXR61851_i (EC 2.3.1.9), encoded by MetaCyc_GJ89_893_MONOMER.
- CoA + 2-methylacetoacetyl-CoA(4-) <-> acetyl-CoA(4-) + propanoyl-CoA in the intracellular. MNXR62028_i (EC 2.3.1.9), encoded by MetaCyc_GJ89_893_MONOMER.
- CoA + β-ketovaleryl-CoA <-> acetyl-CoA(4-) + propanoyl-CoA in the intracellular. MNXR62625_i (EC 2.3.1.9), encoded by MetaCyc_GJ89_893_MONOMER.
- H(+) + NADH(2-) + propanoyl-CoA <-> CoA + NAD(+) + propanal in the intracellular. MNXR62675_i (EC 1.2.1.-), no gene assigned.
- CoA + 2-oxoglutarate + NAD(+) <-> NADH(2-) + CO(2) + succinyl-CoA(5-) in the intracellular. 2-Oxoglutarate dehydrogenase complex (EC 1.2.1.52, 1.2.4.2, 1.8.1.4, 2.3.1.61), encoded by NTHI1935 or NTHI1963 or NTHI1964.
- 2 H(+) + 2-oxoglutarate + Enzyme N6-(lipoyl)lysine <-> CO(2) + [Dihydrolipoyllysine-residue succinyltransferase] S-succinyldihydrolipoyllysine in the intracellular. 2-oxoglutarate:[dihydrolipoyllysine-residue succinyltransferase]-lipoyllysine 2-oxidoreductase (decarboxylating, acceptor-succinylating) (EC 1.2.4.2), encoded by NTHI1935 or NTHI1963 or NTHI1964.
- H(+) + formate <-> CO(2) + H2 in the intracellular. R09094, encoded by NTHI0007 or NTHI0010 or NTHI0011 or MetaCyc_GJ89_435_MONOMER.
- NAD(+) + (2R,3S)-3-isopropylmalate(2-) <-> NADH(2-) + CO(2) + 4-methyl-2-oxopentanoate in the intracellular. RXN-13158.c (EC 1.1.1.85), encoded by NTHI1161 or MetaCyc_GJ89_1101_MONOMER.
- 2 H(+) + 2-Methyl-4-amino-5-hydroxymethylpyrimidine diphosphate + (R,Z)- 2-(2-carboxy-4-methylthiazol-5(2H)-ylidene)ethyl phosphate <-> diphosphate(3-) + CO(2) + thiamine(1+) monophosphate(2-) in the intracellular. MNXR62641_i (EC 2.5.1.3), encoded by MetaCyc_GJ89_508_MONOMER.
- 2 H(+) + 2-Methyl-4-amino-5-hydroxymethylpyrimidine diphosphate + 2-(2-carboxy-4-methylthiazol-5-yl)ethyl phosphate <-> diphosphate(3-) + CO(2) + thiamine(1+) monophosphate(2-) in the intracellular. MNXR62640_i (EC 2.5.1.3), encoded by MetaCyc_GJ89_508_MONOMER.
- H(+) + 1,4-dihydroxy-2-naphthoate + all-trans-Octaprenyl diphosphate <-> diphosphate(3-) + CO(2) + 2-demethylmenaquinol-8 in the intracellular. MNXR55224_i (EC 2.5.1.74), encoded by MetaCyc_GJ89_599_MONOMER.
- a 3-oxo-cis-vaccenoyl-[acp] + CO(2) + holo-[acyl-carrier protein] <-> a palmitoleoyl-[acp] + a malonyl-[acp] in the intracellular. MNXR36778_i (EC 2.3.1.179), no gene assigned.
- H2O + a palmitoleoyl-[acp] <-> H(+) + holo-[acyl-carrier protein] + palmitoleate in the intracellular. MNXR37888_i (EC 3.1.2.14), no gene assigned.
- sn-glycerol 3-phosphate(2-) + acyl-[acyl-carrier protein] <-> 1-acyl-sn-glycerol 3-phosphate + holo-[acyl-carrier protein] in the intracellular. acyl-ACP:sn-glycerol-3-phosphate 1-O-acyltransferase (EC 2.3.1.15), encoded by MetaCyc_GJ89_350_MONOMER or MetaCyc_GJ89_868_MONOMER.
- a 1,2-diacylglycerol-3-phosphate + holo-[acyl-carrier protein] <-> 1-acyl-sn-glycerol 3-phosphate + a 2,3,4-saturated fatty acyl-[acp] in the intracellular. MNXR63931_i (EC 2.3.1.51), encoded by MetaCyc_GJ89_856_MONOMER.
- a 1,2-diacylglycerol-3-phosphate + holo-[acyl-carrier protein] <-> 1-acyl-sn-glycerol 3-phosphate + acyl-[acyl-carrier protein] in the intracellular. acyl-ACP:1-acyl-sn-glycerol-3-phosphate 2-O-acyltransferase (EC 2.3.1.51), encoded by MetaCyc_GJ89_856_MONOMER.
- CO(2) + a 3-oxoacyl-[acp] + holo-[acyl-carrier protein] <-> a malonyl-[acp] + acyl-[acyl-carrier protein] in the intracellular. MNXR61508_i (EC 2.3.1.41), encoded by MetaCyc_GJ89_235_MONOMER or MetaCyc_GJ89_1490_MONOMER.
- a cis-Δ3-decenoyl-[acp] + a malonyl-[acp] <-> a 3-oxo-cis-Δ5-dodecenoyl-[acp] + CO(2) + holo-[acyl-carrier protein] in the intracellular. MNXR37931_i, no gene assigned.
- H(+) + a 3-oxo-cis-Δ5-dodecenoyl-[acp] + NADPH <-> a 3R-hydroxy cis Δ5-dodecenoyl-[acp] + NADP(+) in the intracellular. MNXR24130_i (EC 1.1.1.100), encoded by MetaCyc_GJ89_233_MONOMER.
- a trans-Δ3-cis-Δ5-dodecenoyl-[acp] + H2O <-> a 3R-hydroxy cis Δ5-dodecenoyl-[acp] in the intracellular. MNXR24131_i (EC 4.2.1.59), no gene assigned.
- H(+) + a cis-vaccen-2-enoyl-[acp] + NADPH <-> a cis-vaccenoyl-[acp] + NADP(+) in the intracellular. MNXR23894_i, no gene assigned.
- H(+) + cis-vaccenate + holo-[acyl-carrier protein] <-> a cis-vaccenoyl-[acp] + H2O in the intracellular. MNXR37890_i (EC 3.1.2.14), no gene assigned.
- H(+) + a trans-Δ3-cis-Δ7-tetradecenoyl-[acp] + NADPH <-> a cis-Δ7-tetradecenoyl-[acp] + NADP(+) in the intracellular. MNXR20967_i (EC 1.3.1.10), no gene assigned.
- a 3-oxo-cis-Δ9-hexadecenoyl-[acp] + CO(2) + holo-[acyl-carrier protein] <-> a cis-Δ7-tetradecenoyl-[acp] + a malonyl-[acp] in the intracellular. MNXR37316_i (EC 2.3.1.41), no gene assigned.
- a 3-oxo-petroslinoyl-[acp] + CO(2) + holo-[acyl-carrier protein] <-> a Δ4-hexadecenoyl-[acp] + a malonyl-[acp] in the intracellular. MNXR37790_i, no gene assigned.
- a 3-oxo-pimelyl-[acp] methyl ester + CO(2) + holo-[acyl-carrier protein] <-> a glutaryl-[acp] methyl ester + a malonyl-[acp] in the intracellular. MNXR37413_i (EC 2.3.1.41), encoded by MetaCyc_GJ89_235_MONOMER or MetaCyc_GJ89_1490_MONOMER.
- H(+) + an enoylglutaryl-[acp] methyl ester + NADPH <-> a glutaryl-[acp] methyl ester + NADP(+) in the intracellular. MNXR21508_i (EC 1.3.1.10), no gene assigned.
- H(+) + a trans-Δ3-cis-Δ9-hexadecenoyl-[acp] + NADPH <-> NADP(+) + a palmitoleoyl-[acp] in the intracellular. MNXR20971_i (EC 1.3.1.10), no gene assigned.
- (KDO)2-(palmitoleoyl)-lipid IVA + holo-[acyl-carrier protein] <-> a palmitoleoyl-[acp] + (KDO)2-lipid IVA in the intracellular. MNXR37224_i (EC 2.3.1.-), no gene assigned.
- H(+) + a trans-Δ3-cis-Δ5-dodecenoyl-[acp] + NADPH <-> a cis-Δ5-dodecenoyl-[acp] + NADP(+) in the intracellular. MNXR24132_i (EC 1.3.1.10), no gene assigned.
- a 3-oxo-cis-Δ7-tetradecenoyl-[acp] + CO(2) + holo-[acyl-carrier protein] <-> a cis-Δ5-dodecenoyl-[acp] + a malonyl-[acp] in the intracellular. MNXR37315_i (EC 2.3.1.41), encoded by MetaCyc_GJ89_235_MONOMER or MetaCyc_GJ89_1490_MONOMER.
- a cis-delta15-C34:1-[acp] + a malonyl-[acp] <-> a cis-delta17-3-oxo-C36:1-[acp] + CO(2) + holo-[acyl-carrier protein] in the intracellular. MNXR64084_i (EC 2.3.1.41), encoded by MetaCyc_GJ89_235_MONOMER or MetaCyc_GJ89_1490_MONOMER.
- H(+) + a cis-delta17-3-oxo-C36:1-[acp] + NADPH <-> a cis-delta17-3-hydroxyC36:1-[acp] + NADP(+) in the intracellular. MNXR64086_i (EC 1.1.1.100), no gene assigned.
- H(+) + a trans-2-enoyl-[acyl-carrier protein] + NADPH <-> NADP(+) + a 2,3,4-saturated fatty acyl-[acp] in the intracellular. MNXR20331_i (EC 1.3.1.10), no gene assigned.
- CO(2) + a 3-oxoacyl-[acp] + holo-[acyl-carrier protein] <-> a 2,3,4-saturated fatty acyl-[acp] + a malonyl-[acp] in the intracellular. MNXR36837_i (EC 2.3.1.41), encoded by MetaCyc_GJ89_235_MONOMER or MetaCyc_GJ89_1490_MONOMER.
- H(+) + NADH(2-) + a trans-2-enoyl-[acyl-carrier protein] <-> a 2,3,4-saturated fatty acyl-[acp] + NAD(+) in the intracellular. MNXR20330_i (EC 1.3.1.9), encoded by MetaCyc_GJ89_1883_MONOMER.
- H(+) + NADH(2-) + an oxidized electron acceptor <-> AH2 + NAD(+) in the intracellular. NADH:acceptor oxidoreductase (EC 1.6.99.3, 1.6.99.5), encoded by MetaCyc_GJ89_867_MONOMER.
- AH2 + fumarate(2-) <-> succinate(2-) + an oxidized electron acceptor in the intracellular. succinate:acceptor oxidoreductase (EC 1.3.99.1), encoded by NTHI0998 or NTHI0999 or NTHI1000 or NTHI1002 or MetaCyc_GJ89_954_MONOMER or MetaCyc_GJ89_955_MONOMER or MetaCyc_GJ89_956_MONOMER or MetaCyc_GJ89_957_MONOMER.
- AH2 + (2E)-3-[(3aS,4S,5R,7aS)-5-hydroxy-7a-methyl-1-oxo-octahydro-1H-inden-4-yl]prop-2-enoyl-CoA <-> 5-hydroxy-3-[(3aS,4S,5R,7aS)-7a-methyl-1,5-dioxo-octahydro-1H-inden-4-yl]propanoyl-CoA + an oxidized electron acceptor in the intracellular. MNXR62680_i (EC 1.3.99.-), no gene assigned.
- H(+) + NADPH + 3-[(3aS,4S,7aS)-7a-methyl-1,5-dioxo-octahydro-1H-inden-4-yl]propanoyl-CoA <-> 5-hydroxy-3-[(3aS,4S,5R,7aS)-7a-methyl-1,5-dioxo-octahydro-1H-inden-4-yl]propanoyl-CoA + NADP(+) in the intracellular. MNXR22342_i (EC 1.1.1.145), no gene assigned.
- H(+) + (S)-2-hydroxy-2-ethyl-3-oxobutanoate + NADPH <-> (2R,3R)-2,3-dihydroxy-3-methylpentanoate + NADP(+) in the intracellular. MNXR3146_i (EC 1.1.1.86), encoded by MetaCyc_GJ89_766_MONOMER.
- H(+) + NADPH + acetoacetyl-CoA <-> (R)-3-hydroxybutanoyl-CoA(4-) + NADP(+) in the intracellular. MNXR63284_i (EC 1.1.1.36), encoded by MetaCyc_GJ89_233_MONOMER.
- H(+) + oxalatosuccinate(3-) + NADPH <-> D-threo-isocitrate(3-) + NADP(+) in the intracellular. MNXR5632_i (EC 1.1.1.-, 1.1.1.42), no gene assigned.
- D-threo-isocitrate(3-) <-> succinate(2-) + glyoxylate in the intracellular. MNXR3074_i (EC 4.1.3.1), no gene assigned.
- H(+) + 2-iminoacetate + H2O <-> NH4(+) + glyoxylate in the intracellular. MNXR62931_i (EC 1.4.3.19), no gene assigned.
- H2O + cystathionine <-> homocysteine zwitterion + NH4(+) + pyruvate in the intracellular. Cystathionine L-homocysteine-lyase (deaminating) (EC 4.4.1.8), encoded by NTHI0211 or NTHI1275.
- a [glycine-cleavage complex H protein] N6-aminomethyldihydrolipoyl-L-lysine + (6S)-5,6,7,8-tetrahydrofolate <-> a [glycine-cleavage complex H protein] N6-dihydrolipoyl-L-lysine + NH4(+) + (6R)-5,10-methylenetetrahydrofolate in the intracellular. MNXR20390_i (EC 2.1.2.10), no gene assigned.
- H(+) + NADH(2-) + a [glycine-cleavage complex H protein] N6-lipoyl-L-lysine <-> a [glycine-cleavage complex H protein] N6-dihydrolipoyl-L-lysine + NAD(+) in the intracellular. MNXR23378_i (EC 1.8.1.4), no gene assigned.
- CoA + (S)-3-methyl-2-oxovalerate + NAD(+) <-> NADH(2-) + CO(2) + 2-methylbutanoyl-CoA in the intracellular. (S)-3-methyl-2-oxopentanoate:NAD+ 2-oxidoreductase (CoA-methylbutanoylating) (EC 1.2.1.-, 1.2.1.25), encoded by MetaCyc_GJ89_1784_MONOMER.
- 2-methylbutanoyl-CoA + an [apo BCAA dehydrogenase E2 protein] N6-dihydrolipoyl-L-lysine <-> [lipoamide acyltransferase] N6-S-[2-methylbutanoyl]dihydrolipoyl-L-lysine + CoA in the intracellular. MNXR37192_i (EC 2.3.1.168), no gene assigned.
- (S)-3-methyl-2-oxovalerate + an [apo BCAA dehydrogenase E2 protein] N6-lipoyl-L-lysine <-> [lipoamide acyltransferase] N6-S-[2-methylbutanoyl]dihydrolipoyl-L-lysine + CO(2) in the intracellular. MNXR20554_i (EC 1.2.4.4), no gene assigned.
- H(+) + 2-oxoglutarate <-> CO(2) + 4-oxobutanoate in the intracellular. 2-Oxoglutarate carboxy-lyase (EC 4.1.1.71), encoded by MetaCyc_GJ89_371_MONOMER.
- H(+) + a palmitoyl-[acp] + malonyl-CoA <-> a 3-oxo-stearoyl-[acp] + CoA + CO(2) in the intracellular. MNXR63788_i (EC 2.3.1.41), encoded by MetaCyc_GJ89_235_MONOMER or MetaCyc_GJ89_1490_MONOMER.
- a palmitoyl-[acp] + a malonyl-[acp] <-> a 3-oxo-stearoyl-[acp] + CO(2) + holo-[acyl-carrier protein] in the intracellular. RXN3O-1803, no gene assigned.
- H(+) + a 3-oxo-stearoyl-[acp] + NADPH <-> a (R)-3-hydroxystearoyl-[acp] + NADP(+) in the intracellular. MNXR23932_i (EC 1.1.1.100), no gene assigned.
- a trans-octadec-2-enoyl-[acp] + H2O <-> a (R)-3-hydroxystearoyl-[acp] in the intracellular. MNXR23933_i (EC 4.2.1.59), no gene assigned.
- D-threo-isocitrate(3-) + NADP(+) <-> CO(2) + 2-oxoglutarate + NADPH in the intracellular. MNXR3069_i (EC 1.1.1.42), encoded by MetaCyc_GJ89_1101_MONOMER.
- 2-oxoglutarate + aromatic amino acid <-> L-glutamate + an aromatic oxo-acid in the intracellular. MNXR61606_i (EC 2.6.1.57), encoded by MetaCyc_GJ89_1328_MONOMER.
- dTDP-4-amino-4,6-dideoxy-D-galactose + 2-oxoglutarate <-> dTDP-4-dehydro-6-deoxy-alpha-D-glucose + L-glutamate in the intracellular. dTDP-4-amino-4,6-dideoxy-D-galactose:2-oxoglutarate aminotransferase (EC 2.6.1.-, 2.6.1.59), no gene assigned.
- ATP + an N10-formyl-tetrahydrofolate + L-glutamate <-> ADP + an N10-formyl-tetrahydrofolate + phosphate in the intracellular. MNXR37110_i (EC 6.3.2.17), encoded by MetaCyc_GJ89_1756_MONOMER.
- a 5,10-methylene-tetrahydrofolate + ATP + L-glutamate <-> a 5,10-methylene-tetrahydrofolate + ADP + phosphate in the intracellular. MNXR37935_i (EC 6.3.2.17), encoded by MetaCyc_GJ89_1756_MONOMER.
- a tetrahydrofolate-glutamate + ATP + L-glutamate <-> a tetrahydrofolate-glutamate + ADP + phosphate in the intracellular. MNXR37108_i (EC 6.3.2.17), encoded by MetaCyc_GJ89_1756_MONOMER.
- L-glutamate + N-acetylglutaminylglutamine amide <-> L-glutamine zwitterion + N-acetylglutaminylglutamine in the intracellular. MNXR63001_i, encoded by MetaCyc_GJ89_1799_MONOMER.
- H(+) + CoA + H2O + N-acetylglutaminylglutamine <-> acetyl-CoA(4-) + 2 L-glutamine zwitterion in the intracellular. MNXR63000_i, no gene assigned.
- acetoacetate + L-3-aminobutanoyl-CoA(3-) <-> acetyl-CoA(4-) + (5S)-5-amino-3-oxohexanoic acid zwitterion in the intracellular. MNXR20687_i, no gene assigned.
- H2O + 3-[(3aS,4S,5R,7aS)-5-hydroxy-7a-methyl-1-oxo-octahydro-1H-inden-4-yl]-3-oxopropanoyl-CoA <-> H(+) + 3-[(3aS,4S,5R,7aS)-5-hydroxy-7a-methyl-1-oxo-octahydro-1H-indene-4-carboxylate + acetyl-CoA(4-) in the intracellular. MNXR22346_i (EC 3.1.2.-), no gene assigned.
- H(+) + CoA + dTDP-4-acetamido-4,6-dideoxy-D-galactose <-> dTDP-4-amino-4,6-dideoxy-D-galactose + acetyl-CoA(4-) in the intracellular. TDPFUCACTRANS-RXN.c (EC 2.3.1.-, 2.3.1.210), no gene assigned.
- CoA + a ribosomal protein-N-acetyl-L-alanine <-> acetyl-CoA(4-) + a ribosomal protein-L-alanine in the intracellular. MNXR19372_i (EC 2.3.1.128), encoded by MetaCyc_GJ89_10_MONOMER.
- (R)-dihydrolipoamide + acetyl-CoA(4-) <-> CoA + S-acetyldihydrolipoamide in the intracellular. MNXR55828_i (EC 2.3.1.12), encoded by MetaCyc_GJ89_1783_MONOMER.
- CoA + a [pyruvate dehydrogenase E2 protein] N6-S-acetyldihydrolipoyl-L-lysine <-> a [pyruvate dehydrogenase E2 protein] N6-dihydrolipoyl-L-lysine + acetyl-CoA(4-) in the intracellular. MNXR24111_i (EC 2.3.1.12), encoded by MetaCyc_GJ89_1783_MONOMER.
- H(+) + NADH(2-) + a [pyruvate dehydrogenase E2 protein] N6-lipoyl-L-lysine <-> a [pyruvate dehydrogenase E2 protein] N6-dihydrolipoyl-L-lysine + NAD(+) in the intracellular. MNXR24110_i (EC 1.8.1.4), no gene assigned.
- H(+) + NADH(2-) + 2-methylacetoacetyl-CoA(4-) <-> 2-methyl-3-hydroxybutyryl-CoA + NAD(+) in the intracellular. MNXR61443_i (EC 1.1.1.178), encoded by MetaCyc_GJ89_233_MONOMER.
- H2O + 2-methylbut-2-enoyl-CoA <-> 2-methyl-3-hydroxybutyryl-CoA in the intracellular. MNXR64201_i (EC 4.2.1.17), encoded by MetaCyc_GJ89_1084_MONOMER.
- H(+) + NADH(2-) + a trans tetradec-2-enoyl-[acp] <-> a myristoyl-[acp] + NAD(+) in the intracellular. MNXR23953_i (EC 1.3.1.9), encoded by MetaCyc_GJ89_1883_MONOMER.
- holo-[acyl-carrier protein] + Kdo2-lipid A(6-) <-> (KDO)2-(lauroyl)-lipid IVA + a myristoyl-[acp] in the intracellular. MNXR37201_i (EC 2.3.1.-), encoded by MetaCyc_GJ89_276_MONOMER.
- (KDO)2-(palmitoleoyl-myristoyl)-lipid A + holo-[acyl-carrier protein] <-> a myristoyl-[acp] + (KDO)2-(palmitoleoyl)-lipid IVA in the intracellular. MNXR37202_i (EC 2.3.1.-), encoded by MetaCyc_GJ89_276_MONOMER.
- H(+) + a myristoyl-[acp] + malonyl-CoA <-> CoA + CO(2) + a 3-oxo-palmitoyl-[acp] in the intracellular. MNXR63797_i (EC 2.3.1.41), encoded by MetaCyc_GJ89_235_MONOMER or MetaCyc_GJ89_1490_MONOMER.
- CO(2) + a 3-oxo-palmitoyl-[acp] + holo-[acyl-carrier protein] <-> a myristoyl-[acp] + a malonyl-[acp] in the intracellular. MNXR37885_i (EC 2.3.1.41), encoded by MetaCyc_GJ89_235_MONOMER or MetaCyc_GJ89_1490_MONOMER.
- a cis-delta17-C36:1-[acp] + a malonyl-[acp] <-> a cis-delta19-3-oxo-C38:1-[acp] + CO(2) + holo-[acyl-carrier protein] in the intracellular. MNXR64009_i (EC 2.3.1.41), encoded by MetaCyc_GJ89_235_MONOMER or MetaCyc_GJ89_1490_MONOMER.
- H(+) + a cis-delta19-3-oxo-C38:1-[acp] + NADPH <-> a cis-delta19-3-hydroxyC38:1-[acp] + NADP(+) in the intracellular. MNXR64012_i (EC 1.1.1.100), no gene assigned.
- H(+) + NADPH + 3-oxo-docosapentaenoyl-CoA <-> NADP(+) + 3-hydroxy-docosapentaenoyl-CoA in the intracellular. MNXR62989_i (EC 1.1.1.100), encoded by MetaCyc_GJ89_233_MONOMER.
- H(+) + a 3-oxo-glutaryl-[acp] methyl ester + NADPH <-> a 3R-hydroxyglutaryl-[acp] methyl ester + NADP(+) in the intracellular. MNXR21506_i (EC 1.1.1.100), encoded by MetaCyc_GJ89_233_MONOMER.
- a 3R-hydroxyglutaryl-[acp] methyl ester <-> an enoylglutaryl-[acp] methyl ester + H2O in the intracellular. MNXR21507_i (EC 4.2.1.59), no gene assigned.
- H(+) + NADPH + a 3-oxoacyl-[acp] <-> NADP(+) + a (3R)-3-hydroxyacyl-[acyl-carrier protein] in the intracellular. MNXR19616_i (EC 1.1.1.100), encoded by MetaCyc_GJ89_233_MONOMER.
- H2O + a trans-2-enoyl-[acyl-carrier protein] <-> a (3R)-3-hydroxyacyl-[acyl-carrier protein] in the intracellular. MNXR19611_i (EC 4.2.1.59), no gene assigned.
- H(+) + a 3-oxo-petroslinoyl-[acp] + NADPH <-> a (R)-3-hydroxypetroselinoyl-[acp] + NADP(+) in the intracellular. MNXR23888_i (EC 1.1.1.100), no gene assigned.
- H(+) + a cis-delta13-3-oxo-C32:1-[acp] + NADPH <-> a cis-delta13-3-hydroxyC32:1-[acp] + NADP(+) in the intracellular. MNXR64039_i (EC 1.1.1.100), no gene assigned.
- H(+) + a cis-delta15-3-oxo-C34:1-[acp] + NADPH <-> a cis-delta15-3-hydroxyC34:1-[acp] + NADP(+) in the intracellular. MNXR64051_i (EC 1.1.1.100), no gene assigned.
- H(+) + a cis,cis-delta19,37-3-oxo-C56:2-[acp] + NADPH <-> a cis,cis-delta19,37-3-hydroxy-C56:2-[acp] + NADP(+) in the intracellular. MNXR64059_i (EC 1.1.1.100), encoded by MetaCyc_GJ89_233_MONOMER.
- H(+) + a cis,cis-delta15,27-3-oxo-C46:2-[acp] + NADPH <-> a cis,cis-delta15,27-3-hydroxyC46:2-[acp] + NADP(+) in the intracellular. MNXR64065_i (EC 1.1.1.100), encoded by MetaCyc_GJ89_233_MONOMER.
- H(+) + a cis,cis-delta9,27-3-oxo-C46:2-[acp] + NADPH <-> a cis,cis-delta9,27-3-hydroxyC46:2-[acp] + NADP(+) in the intracellular. MNXR64073_i (EC 1.1.1.100), encoded by MetaCyc_GJ89_233_MONOMER.
- H(+) + a cis-delta7-3-oxo-C26:1-[acp] + NADPH <-> a cis-delta7-3-hydroxyC26:1-[acp] + NADP(+) in the intracellular. MNXR64052_i (EC 1.1.1.100), no gene assigned.
- H(+) + NADPH + a 3-oxo-myristoyl-[acp] <-> NADP(+) + an (3R)-3-hydroxymyristoyl-[acp] in the intracellular. MNXR23878_i (EC 1.1.1.100), no gene assigned.
- UDP-N-acetyl-alpha-D-glucosamine(2-) + an (3R)-3-hydroxymyristoyl-[acp] <-> UDP-3-O-[(3R)-3-hydroxytetradecanoyl]-N-acetyl-alpha-D-glucosamine + holo-[acyl-carrier protein] in the intracellular. MNXR38095_i (EC 2.3.1.129), encoded by MetaCyc_GJ89_1150_MONOMER.
- 1-palmitoyl-sn-glycerol 3-phosphate + a palmitoyl-[acp] <-> dipalmitoyl phosphatidate + holo-[acyl-carrier protein] in the intracellular. MNXR38007_i (EC 2.3.1.51), encoded by MetaCyc_GJ89_856_MONOMER.
- H2O + a stearoyl-[acp] <-> H(+) + stearate + holo-[acyl-carrier protein] in the intracellular. MNXR63775_i (EC 3.1.2.14), no gene assigned.
- a cis-delta11-3-oxo-C30:1-[acp] + CO(2) + holo-[acyl-carrier protein] <-> a cis-delta9-C28:1-[acp] + a malonyl-[acp] in the intracellular. MNXR64020_i (EC 2.3.1.41), encoded by MetaCyc_GJ89_235_MONOMER or MetaCyc_GJ89_1490_MONOMER.
- a cis-delta5-C24:1-[acp] + a malonyl-[acp] <-> a cis-delta7-3-oxo-C26:1-[acp] + CO(2) + holo-[acyl-carrier protein] in the intracellular. MNXR64045_i (EC 2.3.1.41), encoded by MetaCyc_GJ89_235_MONOMER or MetaCyc_GJ89_1490_MONOMER.
- a cis-delta11-C30:1-[acp] + a malonyl-[acp] <-> a cis-delta13-3-oxo-C32:1-[acp] + CO(2) + holo-[acyl-carrier protein] in the intracellular. MNXR64034_i (EC 2.3.1.41), encoded by MetaCyc_GJ89_235_MONOMER or MetaCyc_GJ89_1490_MONOMER.
- a cis-delta13-C32:1-[acp] + a malonyl-[acp] <-> a cis-delta15-3-oxo-C34:1-[acp] + CO(2) + holo-[acyl-carrier protein] in the intracellular. MNXR64047_i (EC 2.3.1.41), encoded by MetaCyc_GJ89_235_MONOMER or MetaCyc_GJ89_1490_MONOMER.
- a cis-docos-3-enoyl-[acp] + a malonyl-[acp] <-> a cis-delta5-3-oxo-C24:1-[acp] + CO(2) + holo-[acyl-carrier protein] in the intracellular. MNXR64038_i (EC 2.3.1.41), encoded by MetaCyc_GJ89_235_MONOMER or MetaCyc_GJ89_1490_MONOMER.
- H(+) + a cis-delta5-3-oxo-C24:1-[acp] + NADPH <-> a cis-delta5-3-hydroxyC24:1-[acp] + NADP(+) in the intracellular. MNXR64080_i (EC 1.1.1.100), no gene assigned.
- H(+) + a cis,cis-delta13,31-3-oxo-C50:2-[acp] + NADPH <-> a cis,cis-delta13,31-3-hydroxy C50:2-[acp] + NADP(+) in the intracellular. MNXR64011_i (EC 1.1.1.100), encoded by MetaCyc_GJ89_233_MONOMER.
- NADPH + a 3-oxo-behenoyl-[acp] <-> NADP(+) + a (R)-3-hydroxybehenoyl-[acp] in the intracellular. MNXR24442_i (EC 1.1.1.100), encoded by MetaCyc_GJ89_233_MONOMER.
- H(+) + NADPH + a 3-oxo-octanoyl-[acp] <-> a (R)-3-hydroxyoctanoyl-[acp] + NADP(+) in the intracellular. MNXR23868_i (EC 1.1.1.100), no gene assigned.
- H2O + a trans oct-2-enoyl-[acp] <-> a (R)-3-hydroxyoctanoyl-[acp] in the intracellular. MNXR20007_i (EC 4.2.1.59), no gene assigned.
- H(+) + a cis,cis-delta9,21-3-oxo-C40:2-[acp] + NADPH <-> a cis,cis-delta9,21-3-hydroxyC40:2-[acp] + NADP(+) in the intracellular. MNXR64037_i (EC 1.1.1.100), encoded by MetaCyc_GJ89_233_MONOMER.
- H(+) + NADPH + a 3-oxo-decanoyl-[acp] <-> NADP(+) + an (R)-3-hydroxydecanoyl-[acp] in the intracellular. MNXR23871_i (EC 1.1.1.100), no gene assigned.
- H2O + a trans-Δ2-decenoyl-[acp] <-> an (R)-3-hydroxydecanoyl-[acp] in the intracellular. MNXR20342_i (EC 4.2.1.59), no gene assigned.
- H(+) + a cis,cis-delta17,35-3-oxo-C54:2-[acp] + NADPH <-> a cis,cis-delta17,35-3-hydroxyC54:2-[acp] + NADP(+) in the intracellular. MNXR64025_i (EC 1.1.1.100), encoded by MetaCyc_GJ89_233_MONOMER.
- H(+) + a cis,cis-delta5,17-3-oxo-C36:2-[acp] + NADPH <-> a cis,cis-delta5,17-3-hydroxyC36:2[acp] + NADP(+) in the intracellular. MNXR64058_i (EC 1.1.1.100), encoded by MetaCyc_GJ89_233_MONOMER.
- H(+) + NADPH + a 3-oxo-dodecanoyl-[acp] <-> a (R)-3-hydroxydodecanoyl-[acp] + NADP(+) in the intracellular. MNXR23874_i (EC 1.1.1.100), no gene assigned.
- H2O + a trans dodec-2-enoyl-[acp] <-> a (R)-3-hydroxydodecanoyl-[acp] in the intracellular. MNXR23875_i (EC 4.2.1.59), no gene assigned.
- H(+) + a cis,cis-delta11,23-3-oxo-C42:2-[acp] + NADPH <-> a cis,cis-delta11,23-3-hydroxyC42:2-[acp] + NADP(+) in the intracellular. MNXR64075_i (EC 1.1.1.100), encoded by MetaCyc_GJ89_233_MONOMER.
- H(+) + NADPH + an acetoacetyl-[acp] <-> NADP(+) + a (R)-3-hydroxybutanoyl-[acp] in the intracellular. MNXR23861_i (EC 1.1.1.100), encoded by MetaCyc_GJ89_233_MONOMER.
- H2O + a crotonyl-[acp] <-> a (R)-3-hydroxybutanoyl-[acp] in the intracellular. MNXR20006_i (EC 4.2.1.59), no gene assigned.
- H(+) + NADPH + 3-oxo-eicosatrienoyl-CoA <-> NADP(+) + 3-hydroxy-eicosatrienoyl-CoA in the intracellular. MNXR62733_i (EC 1.1.1.100), encoded by MetaCyc_GJ89_233_MONOMER.
- H(+) + NADPH + a 3-oxo-hexanoyl-[acp] <-> an (R)-3-hydroxyhexanoyl-[acp] + NADP(+) in the intracellular. MNXR23864_i (EC 1.1.1.100), no gene assigned.
- H2O + a trans hex-2-enoyl-[acp] <-> an (R)-3-hydroxyhexanoyl-[acp] in the intracellular. MNXR23865_i (EC 4.2.1.59), no gene assigned.
- H(+) + a 3-oxo-cis-Δ9-hexadecenoyl-[acp] + NADPH <-> a 3R-hydroxy cis Δ9-hexadecenoyl-[acp] + NADP(+) in the intracellular. MNXR20969_i (EC 1.1.1.100), no gene assigned.
- a 3R-hydroxy cis Δ9-hexadecenoyl-[acp] <-> a trans-Δ3-cis-Δ9-hexadecenoyl-[acp] + H2O in the intracellular. MNXR20970_i (EC 4.2.1.59), no gene assigned.
- H(+) + NADPH + a 3-oxo-docosapentaenoyl [acp] <-> NADP(+) + 3R-hydroxy-docosapentaenoyl [acp] in the intracellular. MNXR62742_i (EC 1.1.1.100), no gene assigned.
- H(+) + a cis,cis-delta7,25-3-oxo-C44:2-[acp] + NADPH <-> a cis,cis-delta7,25-3-hydroxyC44:2-[acp] + NADP(+) in the intracellular. MNXR64056_i (EC 1.1.1.100), encoded by MetaCyc_GJ89_233_MONOMER.
- H(+) + a cis,cis-delta15,33-3-oxo-C52:2-[acp] + NADPH <-> a cis,cis-delta15,33-3-hydroxy C52:2-[acp] + NADP(+) in the intracellular. MNXR64017_i (EC 1.1.1.100), encoded by MetaCyc_GJ89_233_MONOMER.
- H(+) + a cis,cis-delta5,23-3-oxo-C42:2-[acp] + NADPH <-> a cis,cis-delta5,23-3-hydroxyC42:2-[acp] + NADP(+) in the intracellular. MNXR64024_i (EC 1.1.1.100), encoded by MetaCyc_GJ89_233_MONOMER.
- H(+) + a cis,cis-delta19,31-3-oxo-C50:2-[acp] + NADPH <-> a cis,cis-delta19,31-3-hydroxyC50:2-[acp] + NADP(+) in the intracellular. MNXR64091_i (EC 1.1.1.100), encoded by MetaCyc_GJ89_233_MONOMER.
- H(+) + a 3-oxo-pimelyl-[acp] methyl ester + NADPH <-> a 3R-hydroxypimelyl-[acp] methyl ester + NADP(+) in the intracellular. MNXR21510_i (EC 1.1.1.100), no gene assigned.
- a 3R-hydroxypimelyl-[acp] methyl ester <-> an enoylpimelyl-[acp] methyl ester + H2O in the intracellular. MNXR21511_i (EC 4.2.1.59), no gene assigned.
- H(+) + an enoylpimelyl-[acp] methyl ester + NADPH <-> a pimelyl-[acp] methyl ester + NADP(+) in the intracellular. MNXR21512_i (EC 1.3.1.10), no gene assigned.
- H(+) + a pimelyl-[acp] + methanol <-> a pimelyl-[acp] methyl ester + H2O in the intracellular. MNXR21513_i (EC 3.1.1.85), no gene assigned.
- H(+) + a cis,cis-delta7,19-3-oxo-C38:2-[acp] + NADPH <-> a cis,cis-delta7,19-3-hydroxyC38:2-[acp] + NADP(+) in the intracellular. MNXR64040_i (EC 1.1.1.100), encoded by MetaCyc_GJ89_233_MONOMER.
- H(+) + a cis,cis-delta21,39-3-oxo-C58:2-[acp] + NADPH <-> a cis,cis-delta21,39-3-hydroxyC58:2-[acp] + NADP(+) in the intracellular. MNXR64074_i (EC 1.1.1.100), encoded by MetaCyc_GJ89_233_MONOMER.
- H(+) + a cis,cis-delta11,29-3-oxo-C48:2-[acp] + NADPH <-> a cis,cis-delta11,29-3-hydroxy C48:2-[acp] + NADP(+) in the intracellular. MNXR64085_i (EC 1.1.1.100), encoded by MetaCyc_GJ89_233_MONOMER.